JB_bin_3_pep (JianfengLiu1/Biohydrogen_GEMs_iMeta): Central Metabolism
Organism: an organism or community that the file does not name
4 reactions and 3 genes.
The model file names no subsystems; reactions are grouped by the subsystem or pathway that their identifiers have in BiGG, VMH, KEGG or MetaCyc, so a group may be only a fragment of its pathway.

1. 1,3-propanediol dehydrogenase (13PPDH), EC 1.1.1.202
   3-Hydroxypropanal + H+ + NADH <-> 1,3-Propanediol + NAD+  (cytosol)
   Genes: JB_bin_3_GM002080
   Rhea 23188, 23189; KEGG R03119; MetaNetX MNXR94691

2. Fumarate reductase / succinate dehydrogenase (irreversible) (periplasmic, membrane potential dissipating) (FRD2rpp)
   2 H+ [periplasm] + Menaquinone 8 [cytosol] + Succinate [cytosol] -> Fumarate [cytosol] + 2 H+ [cytosol] + Menaquinol 8 [cytosol]
   MetaNetX MNXR99638

3. Inositol 2-dehydrogenase (INS2D), EC 1.1.1.18
   Myo-Inositol + NAD+ -> 2-Inosose + H+ + NADH  (cytosol)
   Rhea 16949, 16950; KEGG R01183; MetaNetX MNXR100842

4. Pyruvate,phosphate dikinase. (PPDK), EC 2.7.9.1
   ATP + Phosphate + Pyruvate -> AMP + H+ + Phosphoenolpyruvate + Diphosphate  (cytosol)
   Genes: JB_bin_3_GM001479 or JB_bin_3_GM001480
   Rhea 10756, 10757; KEGG R00206; MetaNetX MNXR103107